bin_29_2_acIII_SEED_model (celawson87/reverseEcology): Fatty Acid Degradation
Organism: an organism or community that the file does not name
4 reactions and 5 genes.
The model file names no subsystems; reactions are grouped by the subsystem or pathway that their identifiers have in BiGG, VMH, KEGG or MetaCyc, so a group may be only a fragment of its pathway.

reaction | equation | compartment | EC | gene rule | PMID
(S)-3-Hydroxybutanoyl-CoA 3-epimerase | (S)-3-Hydroxybutyryl-CoA <-> (R)-3-Hydroxybutanoyl-CoA | cytosol_0 | 5.1.2.3 | bin_29_2_acIII_CDS_1352 | -
(S)-3-Hydroxybutanoyl-CoA:NAD+ oxidoreductase | (S)-3-Hydroxybutyryl-CoA + NAD <-> H+ + NADH + Acetoacetyl-CoA | cytosol_0 | 1.1.1.35 | unknown gene and bin_29_2_acIII_CDS_1352 | -
Acetyl-CoA:acetyl-CoA C-acetyltransferase | 2 Acetyl-CoA <-> CoA + Acetoacetyl-CoA | cytosol_0 | 2.3.1.16 | (bin_29_2_acIII_CDS_1351 or bin_29_2_acIII_CDS_769) or bin_29_2_acIII_CDS_769 | -
(S)-3-Hydroxybutanoyl-CoA hydro-lyase | (S)-3-Hydroxybutyryl-CoA <-> Crotonyl-CoA + H2O | cytosol_0 | 4.2.1.17 | bin_29_2_acIII_CDS_1611 or bin_29_2_acIII_CDS_2334 or bin_29_2_acIII_CDS_1352 | -